Nitrogen metabolism in an organism or community that the file does not name
Subsystem of bin69.mdl (vicru93/Community-scale-metabolic-modelling-in-AD), a genome-scale metabolic model of an organism or community that the file does not name. It holds 5 reactions and 4 genes.
The model file names no subsystems; reactions are grouped by the subsystem or pathway that their identifiers have in BiGG, VMH, KEGG or MetaCyc, so a group may be only a fragment of its pathway.

reaction | equation | compartment | EC | gene rule | PMID
carbonate hydro-lyase (carbon-dioxide-forming) | H+ + H2CO3 ⇌ H2O + CO2 | cytosol | 4.2.1.1 | bin69.fa_assembly.RAST.CDS.789 and bin69.fa_assembly.RAST.CDS.789_mRNA | -
ammonia:NAD+ oxidoreductase | H2O + NAD + NH3 ⇌ NADH + 2 H+ + Hydroxylamine | cytosol | 1.7.99.1, 1.7.1.10 | bin69.fa_assembly.RAST.CDS.797 and bin69.fa_assembly.RAST.CDS.797_mRNA | -
carbamate hydro-lyase | 2 H+ + Carbamate → CO2 + NH3 | cytosol | 4.2.1.104, 3.5.1.110 | - | -
ammonia:ferricytochrome-c oxidoreductase | 2 H2O + NH3 + 6 Cytochrome c3+ → 8 H+ + Nitrite + 6 Cytochrome c2+ | cytosol | 1.7.2.2 | - | -
nitrite Reductase (Ubiquinole-8, periplasm) | Nitrite + 2 H+ + 3 Ubiquinol-8 → 2 H2O + NH3 + 3 Ubiquinone-8 | cytosol | - | - | -

Genes: bin69.fa_assembly.RAST.CDS.789, bin69.fa_assembly.RAST.CDS.789_mRNA, bin69.fa_assembly.RAST.CDS.797, bin69.fa_assembly.RAST.CDS.797_mRNA